Pichia pastoris genome-scale metabolic model (EricAntonGarcia/AlgorithmsRPP): Thiamine Metabolism
Organism: Komagataella pastoris
18 reactions and 8 genes.

- h+ + 5-amino-1-(5-phospho-d-ribosyl)imidazole → phosphate + 4-amino-5-hydroxymethyl-2-methylpyrimidine + glycolaldehyde in the cytosol. 4-amino-5-hydroxymethyl-2-methylpyrimidine synthetase, no gene assigned.
- ATP + 4-amino-5-hydroxymethyl-2-methylpyrimidine → h+ + ADP + 4-amino-2-methyl-5-phosphomethylpyrimidine in the cytosol. hydroxymethylpyrimidine kinase (ATP) (EC 2.7.1.49), encoded by PAS_chr3_0842 or PAS_chr1-4_0141.
- ATP + 4-amino-2-methyl-5-phosphomethylpyrimidine → ADP + 2-methyl-4-amino-5-hydroxymethylpyrimidine diphosphate in the cytosol. phosphomethylpyrimidine kinase (EC 2.7.4.7), encoded by PAS_chr1-4_0141 or PAS_chr3_0842.
- h+ + 4-methyl-5-(2-phosphoethyl)-thiazole + 2-methyl-4-amino-5-hydroxymethylpyrimidine diphosphate → diphosphate + thiamin monophosphate in the cytosol. thiamine-phosphate diphosphorylase (EC 2.5.1.3), encoded by PAS_chr4_0065 or PAS_chr3_0843.
- ATP + thiamin monophosphate ⇌ ADP + thiamine diphosphate in the cytosol. thiamine-phosphate kinase (EC 2.7.4.16), no gene assigned.
- ATP + thiamine diphosphate → ADP + thiamin triphosphate in the cytosol. thiamine-diphosphate kinase (EC 2.7.4.15), encoded by PAS_chr3_0052.
- H2O + thiamin monophosphate → phosphate + thiamine in the cytosol. thiamin phosphatase (EC 3.1.3.-), no gene assigned.
- H2O + thiamine → h+ + 4-methyl-5-(2-hydroxyethyl)-thiazole + 4-amino-5-hydroxymethyl-2-methylpyrimidine in the cytosol. thiaminase (EC 3.5.99.2), no gene assigned.
- ATP + 4-methyl-5-(2-hydroxyethyl)-thiazole → h+ + ADP + 4-methyl-5-(2-phosphoethyl)-thiazole in the cytosol. hydroxyethylthiazole kinase (EC 2.7.1.50), encoded by PAS_chr3_0648 or PAS_chr3_0843.
- ATP + thiamine → h+ + AMP + thiamine diphosphate in the cytosol. thiamine diphosphokinase (EC 2.7.6.2), encoded by PAS_chr3_0052.
- pyridoxal 5'-phosphate + l-histidine → 4-amino-2-methyl-5-phosphomethylpyrimidine in the cytosol. Pyrimidine moiety synthesis, no gene assigned.
- H2O + oxygen + d-alanine → ammonium + pyruvate + Hydrogen peroxide in the cytosol. D-alanine oxidase (EC 1.4.3.19), no gene assigned.
- H2O + oxygen + d-phenylalanine ⇌ ammonium + Hydrogen peroxide + phenylpyruvate in the cytosol. D-phenylalanine oxidase (EC 1.4.3.19), no gene assigned.
- 2 H2O + thiamine diphosphate → 2 phosphate + h+ + thiamine in the extracellular space. thiamin diphosphatase, extracellular (EC 3.1.3.2), encoded by PAS_chr2-1_0103.
- H2O + thiamin monophosphate → phosphate + thiamine in the extracellular space. thiamin phosphatase, extracellular (EC 3.1.3.2), encoded by PAS_chr2-1_0103.
- h+ + glycine + l-cysteine + o-acetyl-l-homoserine + d-xylulose 5-phosphate → 3 H2O + CO2 + ammonium + pyruvate + acetate + 4-aminobutanoate + 4-methyl-5-(2-phosphoethyl)-thiazole in the cytosol. thiazole phosphate synthesis (xylulose 5-phosphate), yeast-specific, encoded by PAS_chr3_0648.
- h+ + alpha-d-ribose 5-phosphate + glycine + l-cysteine + o-acetyl-l-homoserine → 3 H2O + CO2 + ammonium + pyruvate + acetate + 4-aminobutanoate + 4-methyl-5-(2-phosphoethyl)-thiazole in the cytosol. thiazole phosphate synthesis (ribose 5-phosphate), yeast-specifc, encoded by PAS_chr3_0648.
- l-cysteine + [enzyme]-cysteine → l-alanine + [enzyme]-s-sulfanylcysteine in the mitochondria. cysteine synthase (EC 2.8.1.7), encoded by PAS_chr3_0037.